One subsystem of KBase model GCF_000183345.1, a genome-scale metabolic model of Escherichia coli O83:H1 str. NRG 857C: 3 reactions and 2 genes.
The model file names no subsystems; reactions are grouped by the subsystem or pathway that their identifiers have in BiGG, VMH, KEGG or MetaCyc, so a group may be only a fragment of its pathway.

reaction | equation | compartment | EC | gene rule | PMID
GTP 7,8-8,9-dihydrolase | H2O + GTP -> Formate + H+ + 7,8-Dihydroneopterin 3'-triphosphate | cytosol | 3.5.4.16 | NRG857_10935 | -
ATP:2,3-dihydroxybenzoate adenylyltransferase | ATP + 2,3-Dihydroxybenzoate <-> PPi + (2,3-Dihydroxybenzoyl)adenylate | cytosol | 2.7.7.58 | NRG857_02695 | -
1,4-dihydroxy-2-naphthoate octaprenyltransferase | 1-4-Dihydroxy-2-naphthoate + Farnesylfarnesylgeraniol -> CO2 + PPi + 2-Demethylmenaquinol 8 | cytosol | 2.5.1.74 | - | -

Genes: NRG857_10935, NRG857_02695

Subsystem: superpathway of chorismate metabolism